gapseq_com (YunliEricHsieh/IMIC): (R)-cysteate degradation
Organism: an organism or community that the file does not name
14 reactions and 53 genes.
The model file names no subsystems; reactions are grouped by the subsystem or pathway that their identifiers have in BiGG, VMH, KEGG or MetaCyc, so a group may be only a fragment of its pathway.

reaction | equation | compartment | EC | gene rule | PMID
MNXR192556_c8: L-Aspartate:2-oxoglutarate aminotransferase | L-Aspartate-c0 + 2-Oxoglutarate-c0 → Oxaloacetate-c0 + L-Glutamate-c0 | c 8 | - | HLX50_06800 | -
MNXR192556_c8_r: L-Aspartate:2-oxoglutarate aminotransferase | Oxaloacetate-c0 + L-Glutamate-c0 → L-Aspartate-c0 + 2-Oxoglutarate-c0 | c 8 | - | HLX50_21315 | -
MNXR126234_c8: L-Phenylalanine:2-oxoglutarate aminotransferase | 2-Oxoglutarate-c0 + L-Phenylalanine-c0 → Phenylpyruvate-c0 + L-Glutamate-c0 | c 8 | - | HLX50_21145 | -
MNXR126234_c8_r: L-Phenylalanine:2-oxoglutarate aminotransferase | Phenylpyruvate-c0 + L-Glutamate-c0 → 2-Oxoglutarate-c0 + L-Phenylalanine-c0 | c 8 | - | HLX50_08465 or HLX50_19205 | -
MNXR105000_c8: L-tyrosine:2-oxoglutarate aminotransferase | 2-Oxoglutarate-c0 + L-Tyrosine-c0 → p-hydroxyphenylpyruvate-c0 + L-Glutamate-c0 | c 8 | - | HLX50_06715 | -
MNXR105000_c8_r: L-tyrosine:2-oxoglutarate aminotransferase | p-hydroxyphenylpyruvate-c0 + L-Glutamate-c0 → 2-Oxoglutarate-c0 + L-Tyrosine-c0 | c 8 | - | HLX50_10425 | -
MNXR153293_c8: L-Cysteine:2-oxoglutarate aminotransferase | 2-Oxoglutarate-c0 + L-Cysteine-c0 → Mercaptopyruvate-c0 + L-Glutamate-c0 | c 8 | - | HLX50_06070 | -
MNXR153293_c8_r: L-Cysteine:2-oxoglutarate aminotransferase | Mercaptopyruvate-c0 + L-Glutamate-c0 → 2-Oxoglutarate-c0 + L-Cysteine-c0 | c 8 | - | HLX50_12035 | -
MNXR95161_c8: L-cysteate:2-oxoglutarate aminotransferase | 2-Oxoglutarate-c0 + L-Cysteate-c0 → 3-Sulfopyruvate-c0 + L-Glutamate-c0 | c 8 | - | (HLX50_01275 and (HLX50_02025 or HLX50_02140 or HLX50_04245 or HLX50_05355 or HLX50_06070 or HLX50_08055 or HLX50_08315 or HLX50_08810 or HLX50_09540 or HLX50_09770 or HLX50_09775 or HLX50_09810 or HLX50_10420 or HLX50_10870 or HLX50_11865 or HLX50_12035 or HLX50_12590 or HLX50_12600 or HLX50_12605 or HLX50_12615 or HLX50_12620 or HLX50_12630 or HLX50_12875 or HLX50_12880 or HLX50_16200 or HLX50_18945 or HLX50_19225 or HLX50_20600 or HLX50_20680 or HLX50_20705 or HLX50_22920 or HLX50_24185 or HLX50_24845) and (HLX50_04175 or HLX50_10145 or HLX50_21100) and HLX50_04790 and HLX50_12595 and HLX50_20985) or HLX50_10275 | -
MNXR95161_c8_r: L-cysteate:2-oxoglutarate aminotransferase | 3-Sulfopyruvate-c0 + L-Glutamate-c0 → 2-Oxoglutarate-c0 + L-Cysteate-c0 | c 8 | - | - | -
MNXR147724_c8: 3-sulfino-L-alanine:2-oxoglutarate aminotransferase | 3-Sulfinoalanine-c0 + 2-Oxoglutarate-c0 → 3-Sulfinopyruvate-c0 + L-Glutamate-c0 | c 8 | - | HLX50_22295 | -
MNXR147724_c8_r: 3-sulfino-L-alanine:2-oxoglutarate aminotransferase | 3-Sulfinopyruvate-c0 + L-Glutamate-c0 → 3-Sulfinoalanine-c0 + 2-Oxoglutarate-c0 | c 8 | - | (HLX50_12185 or HLX50_20740) and HLX50_12190 | -
MNXR148083_c8: L-erythro-4-hydroxyglutamate:2-oxoglutarate aminotransferase | 2-Oxoglutarate-c0 + 4-Hydroxy-L-glutamate-c0 → D-4-Hydroxy-2-oxoglutarate-c0 + L-Glutamate-c0 | c 8 | - | HLX50_21920 | -
MNXR148083_c8_r: L-erythro-4-hydroxyglutamate:2-oxoglutarate aminotransferase | D-4-Hydroxy-2-oxoglutarate-c0 + L-Glutamate-c0 → 2-Oxoglutarate-c0 + 4-Hydroxy-L-glutamate-c0 | c 8 | - | - | -